BiGGr 562_17622: Cysteine Metabolism
Organism: Escherichia coli (genome 562.17622)
12 reactions and 20 genes.
The model file names no subsystems; reactions are grouped by the subsystem or pathway that their identifiers have in BiGG, VMH, KEGG or MetaCyc, so a group may be only a fragment of its pathway.

1. Sulfate adenyltransferase (SADT2), EC 2.7.7.4
   ATP(4-) + GTP(4-) + H2O + sulfate → 5'-adenylyl sulfate(2-) + GDP(3-) + phosphate + diphosphate(3-)  (cytosol)
   Genes: EPDCJKAB_01095 and EPDCJKAB_01096

2. adenylyl-sulfate kinase (ADSK), EC 2.7.1.25
   5'-adenylyl sulfate(2-) + ATP(4-) → ADP(3-) + hydron + 3'-phosphonato-5'-adenylyl sulfate(4-)  (cytosol)
   Genes: EPDCJKAB_01097

3. sulfite reductase (NADPH2) (SULR), EC 1.8.1.2
   5 hydron + 3 NADPH(4-) + sulfite → 3 H2O + hydrogen sulfide + 3 NADP(3-)  (cytosol)
   Genes: EPDCJKAB_01089 and EPDCJKAB_01090

4. cysteine synthase (CYSS_2), EC 2.5.1.47, 2.5.1.65
   O-acetyl-L-serine + hydrogen sulfide → acetate + L-cysteine zwitterion + hydron  (cytosol)
   Genes: EPDCJKAB_01368 or EPDCJKAB_01374

5. Cysteine Desulfhydrase (CYSDS), EC 4.4.1.1, 4.4.1.28, 4.4.1.8
   L-cysteine zwitterion + H2O → hydrogen sulfide + ammonium + pyruvate  (cytosol)
   Genes: EPDCJKAB_00718 or EPDCJKAB_04737

6. cysteine transaminase irreversible (CYSTA), EC 2.6.1.1, 2.6.1.3
   2-oxoglutarate(2-) + L-cysteine zwitterion → L-glutamate(1-) + 3-mercaptopyruvate  (cytosol)
   Genes: EPDCJKAB_02945

7. 3-mercaptopyruvate sulfurtransferase (MCPST), EC 2.8.1.2
   hydrogen cyanide + 3-mercaptopyruvate → hydron + pyruvate + thiocyanate  (cytosol)
   Genes: EPDCJKAB_01285

8. L-cysteine sulfinic acid desulfurase (CYSSADS), EC 4.1.1.12, 4.4.1.1
   3-sulfinato-L-alaninate(2-) + 2 hydron → L-alanine + sulfur dioxide  (cytosol)
   Genes: EPDCJKAB_01040 or EPDCJKAB_02189

9. serine O-acetyltransferase (SERAT), EC 2.3.1.30
   acetyl-CoA(4-) + L-serine ⇌ O-acetyl-L-serine + coenzyme A(4-)  (cytosol)
   Genes: EPDCJKAB_00103

10. 3',5'-bisphosphate nucleotidase (BPNT), EC 3.1.3.7, 3.1.3.97
   H2O + adenosine 3',5'-bismonophosphate(4-) → adenosine 5'-monophosphate(2-) + phosphate  (cytosol)
   Genes: EPDCJKAB_04156

11. alanyl aminopeptidase (cys-gly) (AMPTASECG), EC 3.4.11.1, 3.4.11.2, 3.4.11.23
   L-cysteinylglycine zwitterion + H2O → L-cysteine zwitterion + glycine  (cytosol)
   Genes: EPDCJKAB_02941 or EPDCJKAB_04115 or EPDCJKAB_01283 or EPDCJKAB_03632

12. D-cysteine desulfhydrase (CYSDDS), EC 4.4.1.15
   D-cysteine zwitterion + H2O → hydrogen sulfide + ammonium + pyruvate  (cytosol)
   Genes: EPDCJKAB_01899